Pathway: Carbon metabolism - Campylobacter corcagiensis
KEGG pathway ccor01200
Organism: Campylobacter corcagiensis (Prokaryotes > Bacteria > Campylobacterota > Campylobacter)
Derived from the reference map by orthology, which does not show that the pathway is active here.
Class: Pathway map

Carbon metabolism is the most basic aspect of life. This map presents an overall view of central carbon metabolism, where the number of carbons is shown for each compound denoted by a circle, excluding a cofactor (CoA, CoM, THF, or THMPT) that is replaced by an asterisk. The map contains carbon utilization pathways of glycolysis (map00010), pentose phosphate pathway (map00030), and citrate cycle (map00020), and six known carbon fixation pathways (map00710 and map00720) as well as some pathways of methane metabolism (map00680). The six carbon fixation pathways are: (1) reductive pentose phosphate cycle (Calvin cycle) in plants and cyanobacteria that perform oxygenic photosynthesis, (2) reductive citrate cycle in photosynthetic green sulfur bacteria and some chemolithoautotrophs, (3) 3-hydroxypropionate bi-cycle in photosynthetic green nonsulfur bacteria, two variants of 4-hydroxybutyrate pathways in Crenarchaeota called (4) hydroxypropionate-hydroxybutyrate cycle and (5) dicarboxylate-hydroxybutyrate cycle, and (6) reductive acetyl-CoA pathway in methanogenic bacteria.

Glycolysis, core module involving three-carbon compounds (module M00002, complete in this genome):
1. Glycerone phosphate <=> D-Glyceraldehyde 3-phosphate. D-Glyceraldehyde 3-phosphate <=> Glycerone phosphate (R01015, EC 5.3.1.1). Catalysed by triosephosphate isomerase (TIM): tpiA (CCORG_0279).
2. D-Glyceraldehyde 3-phosphate <=> 3-Phospho-D-glyceroyl phosphate. D-Glyceraldehyde 3-phosphate + Orthophosphate + NAD+ <=> 3-Phospho-D-glyceroyl phosphate + NADH + H+ (R01061, EC 1.2.1.12). Catalysed by glyceraldehyde 3-phosphate dehydrogenase (phosphorylating): gapA (CCORG_0277).
3. 3-Phospho-D-glyceroyl phosphate <=> 3-Phospho-D-glycerate. ATP + 3-Phospho-D-glycerate <=> ADP + 3-Phospho-D-glyceroyl phosphate (R01512, EC 2.7.2.3). Catalysed by phosphoglycerate kinase: pgk (CCORG_0278).
4. 3-Phospho-D-glycerate <=> 2-Phospho-D-glycerate. 2-Phospho-D-glycerate <=> 3-Phospho-D-glycerate (R01518, EC 5.4.2.12). Catalysed by 2,3-bisphosphoglycerate-independent phosphoglycerate mutase: pgm (CCORG_0232).
5. 2-Phospho-D-glycerate <=> Phosphoenolpyruvate. 2-Phospho-D-glycerate <=> Phosphoenolpyruvate + H2O (R00658, EC 4.2.1.11). Catalysed by enolase 1/2/3: eno (CCORG_1568).
6. Phosphoenolpyruvate => Pyruvate. ATP + Pyruvate <=> ADP + Phosphoenolpyruvate (R00200, EC 2.7.1.40). Catalysed by pyruvate kinase: pykF (CCORG_0482).

Pentose phosphate pathway, non-oxidative phase, fructose-6P => ribose-5P (module M00007, complete in this genome):
1. D-Fructose 6-phosphate + D-Glyceraldehyde 3-phosphate <=> D-Erythrose 4-phosphate + D-Xylulose 5-phosphate (R01067, EC 2.2.1.1). Catalysed by transketolase: tkt (CCORG_1605).
2. D-Erythrose 4-phosphate + D-Fructose 6-phosphate <=> Sedoheptulose 7-phosphate + D-Glyceraldehyde 3-phosphate. Sedoheptulose 7-phosphate + D-Glyceraldehyde 3-phosphate <=> D-Erythrose 4-phosphate + D-Fructose 6-phosphate (R08575, EC 2.2.1.2). Catalysed by transaldolase: tal (CCORG_0185).
3. Sedoheptulose 7-phosphate + D-Glyceraldehyde 3-phosphate <=> D-Ribose 5-phosphate + D-Xylulose 5-phosphate (R01641, EC 2.2.1.1). Catalysed by transketolase: tkt.
4. D-Xylulose 5-phosphate <=> D-Ribulose 5-phosphate. D-Ribulose 5-phosphate <=> D-Xylulose 5-phosphate (R01529, EC 5.1.3.1). Catalysed by ribulose-phosphate 3-epimerase: rpe (CCORG_1130).
5. D-Ribulose 5-phosphate <=> D-Ribose 5-phosphate. D-Ribose 5-phosphate <=> D-Ribulose 5-phosphate (R01056, EC 5.3.1.6). Catalysed by ribose 5-phosphate isomerase B: rpiB (CCORG_1098).

Serine biosynthesis, glycerate-3P => serine (module M00020, complete in this genome):
1. 3-Phospho-D-glycerate => 3-Phosphonooxypyruvate. 3-Phospho-D-glycerate + NAD+ <=> 3-Phosphonooxypyruvate + NADH + H+ (R01513, EC 1.1.1.95). Catalysed by D-3-phosphoglycerate dehydrogenase / 2-oxoglutarate reductase: serA (CCORG_0514).
2. 3-Phosphonooxypyruvate => O-Phospho-L-serine. O-Phospho-L-serine + 2-Oxoglutarate <=> 3-Phosphonooxypyruvate + L-Glutamate (R04173, EC 2.6.1.52). Catalysed by phosphoserine aminotransferase: serC (CCORG_0198).
3. O-Phospho-L-serine => L-Serine. O-Phospho-L-serine + H2O <=> L-Serine + Orthophosphate (R00582, EC 3.1.3.3). Catalysed by phosphoserine phosphatase: serB (CCORG_0184).

Citrate cycle, first carbon oxidation, oxaloacetate => 2-oxoglutarate (module M00010, complete in this genome):
1. Oxaloacetate + Acetyl-CoA <=> Citrate. Citrate + CoA <=> Acetyl-CoA + H2O + Oxaloacetate (R00351, EC 2.3.3.1). Catalysed by citrate synthase: gltA (CCORG_1555).
2. Citrate => Isocitrate. Citrate <=> cis-Aconitate + H2O (R01325, EC 4.2.1.3). Catalysed by aconitate hydratase 2 / 2-methylisocitrate dehydratase: acnB (CCORG_0958). Then: Isocitrate <=> cis-Aconitate + H2O (R01900, EC 4.2.1.3). Catalysed by aconitate hydratase 2 / 2-methylisocitrate dehydratase: acnB. Alternatively: Citrate <=> Isocitrate (R01324, EC 4.2.1.3). Catalysed by aconitate hydratase 2 / 2-methylisocitrate dehydratase: acnB.
3. Isocitrate => 2-Oxoglutarate. Isocitrate + NADP+ <=> Oxalosuccinate + NADPH + H+ (R01899, EC 1.1.1.42). Catalysed by isocitrate dehydrogenase: icd (CCORG_0761). Then: Oxalosuccinate <=> 2-Oxoglutarate + CO2 (R00268, EC 1.1.1.42). Catalysed by isocitrate dehydrogenase: icd. Alternatively: Isocitrate + NADP+ <=> 2-Oxoglutarate + CO2 + NADPH + H+ (R00267, EC 1.1.1.42). Catalysed by isocitrate dehydrogenase: icd.

Cysteine biosynthesis, serine => cysteine (module M00021, complete in this genome):
1. L-Serine => O-Acetyl-L-serine. L-Serine + Acetyl-CoA <=> O-Acetyl-L-serine + CoA (R00586, EC 2.3.1.30). Catalysed by serine O-acetyltransferase: cysE (CCORG_0850).
2. O-Acetyl-L-serine + Hydrogen sulfide => L-Cysteine. O-Acetyl-L-serine + Hydrogen sulfide <=> L-Cysteine + Acetate (R00897, EC 2.5.1.47). Catalysed by cysteine synthase: cysK (CCORG_0599).

Phosphate acetyltransferase-acetate kinase pathway, acetyl-CoA => acetate (module M00579, complete in this genome):
1. Acetyl-CoA <=> Acetyl phosphate. Acetyl-CoA + Orthophosphate <=> CoA + Acetyl phosphate (R00230, EC 2.3.1.8). Catalysed by phosphate acetyltransferase: pta (CCORG_0810).
2. Acetyl phosphate <=> Acetate. ATP + Acetate <=> ADP + Acetyl phosphate (R00315, EC 2.7.2.1). Catalysed by acetate kinase: ackA (CCORG_0809).

Reductive pentose phosphate cycle (Calvin cycle) (module M00165, partly present):
1. CO2 + D-Ribulose 1,5-bisphosphate => 3-Phospho-D-glycerate. Reaction R00024. No gene is listed for this step.
2. 3-Phospho-D-glycerate <=> 3-Phospho-D-glyceroyl phosphate. Reaction R01512 (pgk), as in step 3 of module M00002.
3. 3-Phospho-D-glyceroyl phosphate <=> D-Glyceraldehyde 3-phosphate. Reaction R01061 (gapA), as in step 2 of module M00002.
4. D-Glyceraldehyde 3-phosphate <=> Glycerone phosphate. Reaction R01015 (tpiA), as in step 1 of module M00002.
5. D-Glyceraldehyde 3-phosphate + Glycerone phosphate <=> D-Fructose 1,6-bisphosphate. D-Fructose 1,6-bisphosphate <=> Glycerone phosphate + D-Glyceraldehyde 3-phosphate (R01068, EC 4.1.2.13). Catalysed by fructose-bisphosphate aldolase, class II: fbaA (CCORG_1003).
6. D-Fructose 1,6-bisphosphate => D-Fructose 6-phosphate. D-Fructose 1,6-bisphosphate + H2O <=> D-Fructose 6-phosphate + Orthophosphate (R00762, EC 3.1.3.11). Catalysed by fructose-1,6-bisphosphatase I: fbp (CCORG_1106).
7. D-Fructose 6-phosphate + D-Glyceraldehyde 3-phosphate <=> D-Erythrose 4-phosphate + D-Xylulose 5-phosphate. Reaction R01067 (tkt), as in step 1 of module M00007.
8. D-Erythrose 4-phosphate + Glycerone phosphate => Sedoheptulose 1,7-bisphosphate. Sedoheptulose 1,7-bisphosphate <=> Glycerone phosphate + D-Erythrose 4-phosphate (R01829, EC 4.1.2.13). Catalysed by fructose-bisphosphate aldolase, class II: fbaA.
9. From the product of step 7: D-Erythrose 4-phosphate + D-Fructose 6-phosphate <=> Sedoheptulose 7-phosphate + D-Glyceraldehyde 3-phosphate. Reaction R08575 (tal), as in step 2 of module M00007.
10. From the product of step 8: Sedoheptulose 1,7-bisphosphate => Sedoheptulose 7-phosphate. Reaction R01845. No gene is listed for this step.
11. Sedoheptulose 7-phosphate + D-Glyceraldehyde 3-phosphate <=> D-Ribose 5-phosphate + D-Xylulose 5-phosphate. Reaction R01641 (tkt), as in step 3 of module M00007.
12. D-Ribose 5-phosphate <=> D-Ribulose 5-phosphate. Reaction R01056 (rpiB), as in step 5 of module M00007.
13. From the product of step 11: D-Xylulose 5-phosphate <=> D-Ribulose 5-phosphate. Reaction R01529 (rpe), as in step 4 of module M00007.
14. D-Ribulose 5-phosphate => D-Ribulose 1,5-bisphosphate. Reaction R01523. No gene is listed for this step.

Citrate cycle (TCA cycle, Krebs cycle) (module M00009, partly present):
1. Acetyl-CoA + Oxaloacetate <=> Citrate. Reaction R00351 (gltA), as in step 1 of module M00010.
2. Citrate => Isocitrate. Reaction R01325 (acnB), as in step 2 of module M00010. Then: Reaction R01900 (acnB), as in step 2 of module M00010. Alternatively: Reaction R01324 (acnB), as in step 2 of module M00010.
3. Isocitrate => 2-Oxoglutarate. Reaction R01899 (icd), as in step 3 of module M00010. Then: Reaction R00268 (icd), as in step 3 of module M00010. Alternatively: Reaction R00267 (icd), as in step 3 of module M00010.
4. 2-Oxoglutarate + Enzyme N6-(lipoyl)lysine => [Dihydrolipoyllysine-residue succinyltransferase] S-succinyldihydrolipoyllysine. Reaction R00621 then R03316 or R01700. No gene is listed for this step.
5. [Dihydrolipoyllysine-residue succinyltransferase] S-succinyldihydrolipoyllysine => Succinyl-CoA + Enzyme N6-(dihydrolipoyl)lysine. Reaction R02570. No gene is listed for this step.
6. Enzyme N6-(dihydrolipoyl)lysine => Enzyme N6-(lipoyl)lysine. Reaction R07618. No gene is listed for this step.
Alternative to steps 4-5: 2-Oxoglutarate <=> Succinyl-CoA. 2 Reduced ferredoxin + Succinyl-CoA + CO2 + 2 H+ <=> 2 Oxidized ferredoxin + 2-Oxoglutarate + CoA (R01197, EC 1.2.7.11, 1.2.7.3). Catalysed by 2-oxoglutarate/2-oxoacid ferredoxin oxidoreductase subunit alpha: oorA (CCORG_0764); 2-oxoglutarate/2-oxoacid ferredoxin oxidoreductase subunit beta: oorB (CCORG_0765); 2-oxoglutarate ferredoxin oxidoreductase subunit delta: oorD (CCORG_0763); 2-oxoglutarate ferredoxin oxidoreductase subunit gamma: oorC (CCORG_0766).
7. Succinyl-CoA <=> Succinate. Reaction R00405 or R00432 or R00727 or R10343. No gene is listed for this step.
8. Succinate <=> Fumarate. Reaction R02164. No gene is listed for this step.
9. Fumarate <=> (S)-Malate. (S)-Malate <=> Fumarate + H2O (R01082, EC 4.2.1.2). Catalysed by fumarate hydratase, class II: fumC (CCORG_0869).
10. (S)-Malate => Oxaloacetate. (S)-Malate + NAD+ <=> Oxaloacetate + NADH + H+ (R00342, EC 1.1.1.37). Catalysed by malate dehydrogenase: mdh (CCORG_0762). Alternatively: (S)-Malate + Quinone <=> Oxaloacetate + Hydroquinone (R00361, EC 1.1.5.4). Catalysed by malate dehydrogenase (quinone): mqo (CCORG_0480).

Further reactions:
Acetyl-CoA => Malonyl-CoA. ATP + Acetyl-CoA + HCO3- <=> ADP + Orthophosphate + Malonyl-CoA (R00742, EC 6.4.1.2). Catalysed by acetyl-CoA carboxylase, biotin carboxylase subunit: accC (CCORG_1549); acetyl-CoA carboxylase carboxyl transferase subunit alpha: accA (CCORG_0239); acetyl-CoA carboxylase carboxyl transferase subunit beta: accD (CCORG_1391); acetyl-CoA carboxylase biotin carboxyl carrier protein: accB (CCORG_1550).
Acetyl-CoA <=> Pyruvate. 2 Reduced ferredoxin + Acetyl-CoA + CO2 + 2 H+ <=> 2 Oxidized ferredoxin + Pyruvate + CoA (R01196, EC 1.2.7.1, 1.2.7.11). Catalysed by 2-oxoglutarate/2-oxoacid ferredoxin oxidoreductase subunit alpha: oorA; 2-oxoglutarate/2-oxoacid ferredoxin oxidoreductase subunit beta: oorB; pyruvate-ferredoxin/flavodoxin oxidoreductase: por (CCORG_1435).
Acetyl-CoA <=> Pyruvate. Pyruvate + CoA + Oxidized flavodoxin <=> Acetyl-CoA + CO2 + Reduced flavodoxin (R10866, EC 1.2.8.1). Catalysed by pyruvate-ferredoxin/flavodoxin oxidoreductase: por.
Pyruvate => Oxaloacetate. ATP + Pyruvate + HCO3- <=> ADP + Orthophosphate + Oxaloacetate (R00344, EC 6.4.1.1). Catalysed by pyruvate carboxylase subunit A: pycA (CCORG_0733); pyruvate carboxylase subunit B: pycB (CCORG_0479).
alpha-D-Glucose 6-phosphate <=> D-Fructose 6-phosphate (R13199, EC 5.3.1.9). Catalysed by glucose-6-phosphate isomerase: pgi (CCORG_1303).
Hydrogen peroxide => Oxygen. 2 Hydrogen peroxide <=> Oxygen + 2 H2O (R00009, EC 1.11.1.6). Catalysed by catalase: katA (CCORG_1578).
Glycine => L-Serine. 5,10-Methylenetetrahydrofolate + Glycine + H2O <=> Tetrahydrofolate + L-Serine (R00945, EC 2.1.2.1). Catalysed by glycine hydroxymethyltransferase: glyA (CCORG_0264).
10-Formyltetrahydrofolate => 5,10-Methenyltetrahydrofolate. 5,10-Methenyltetrahydrofolate + H2O <=> 10-Formyltetrahydrofolate + H+ (R01655, EC 3.5.4.9). Catalysed by methylenetetrahydrofolate dehydrogenase (NADP+) / methenyltetrahydrofolate cyclohydrolase: folD (CCORG_1096).
5,10-Methenyltetrahydrofolate => 5,10-Methylenetetrahydrofolate. 5,10-Methylenetetrahydrofolate + NADP+ <=> 5,10-Methenyltetrahydrofolate + NADPH (R01220, EC 1.5.1.5). Catalysed by methylenetetrahydrofolate dehydrogenase (NADP+) / methenyltetrahydrofolate cyclohydrolase: folD.
Fumarate <=> Succinate. Fumarate + Coenzyme M + Coenzyme B <=> Succinate + Coenzyme M 7-mercaptoheptanoylthreonine-phosphate heterodisulfide (R10660, EC 1.3.4.1). Catalysed by fumarate reductase (CoM/CoB) subunit B: CCORG_0898.
Oxaloacetate => Phosphoenolpyruvate. ATP + Oxaloacetate <=> ADP + Phosphoenolpyruvate + CO2 (R00341, EC 4.1.1.49). Catalysed by phosphoenolpyruvate carboxykinase (ATP): pckA (CCORG_0503).
(S)-Malate <=> Pyruvate + CO2. (S)-Malate + NADP+ <=> Pyruvate + CO2 + NADPH + H+ (R00216, EC 1.1.1.40). Catalysed by malate dehydrogenase (oxaloacetate-decarboxylating)(NADP+): mez (CCORG_1546).
D-Ribose 5-phosphate <=> 5-Phospho-alpha-D-ribose 1-diphosphate. ATP + D-Ribose 5-phosphate <=> AMP + 5-Phospho-alpha-D-ribose 1-diphosphate (R01049, EC 2.7.6.1). Catalysed by ribose-phosphate pyrophosphokinase: prs (CCORG_0441).
(Z)-But-2-ene-1,2,3-tricarboxylate <=> (2S,3R)-3-Hydroxybutane-1,2,3-tricarboxylate. (2S,3R)-3-Hydroxybutane-1,2,3-tricarboxylate <=> (Z)-But-2-ene-1,2,3-tricarboxylate + H2O (R04425, EC 4.2.1.99). Catalysed by aconitate hydratase 2 / 2-methylisocitrate dehydratase: acnB.
alpha-D-Glucose 6-phosphate <=> beta-D-Fructose 6-phosphate (R02740, EC 5.3.1.9). Catalysed by glucose-6-phosphate isomerase: pgi.
L-Serine => Ammonia + Pyruvate. L-Serine <=> Pyruvate + Ammonia (R00220, EC 4.3.1.17, 4.3.1.19). Catalysed by L-serine dehydratase: sdaA (CCORG_0431); threonine dehydratase: ilvA (CCORG_0950).
Formate => CO2. Formate + NAD+ <=> H+ + CO2 + NADH (R00519, EC 1.17.1.9). Catalysed by formate dehydrogenase major subunit: fdhA (CCORG_1475), fdhF (CCORG_1530); formate dehydrogenase iron-sulfur subunit: fdhB (CCORG_1474), fdhG (CCORG_1529); formate dehydrogenase subunit gamma: fdhC (CCORG_1473).
D-Glucono-1,5-lactone => D-Gluconic acid. D-Glucono-1,5-lactone + H2O <=> D-Gluconic acid (R01519, EC 3.1.1.17). Catalysed by gluconolactonase: CCORG_1478.

Modules complete in this genome:
Serine biosynthesis, glycerate-3P => serine (M00020)
Cysteine biosynthesis, serine => cysteine (M00021)
Citrate cycle, first carbon oxidation, oxaloacetate => 2-oxoglutarate (M00010)
Glycolysis, core module involving three-carbon compounds (M00002)
PRPP biosynthesis, ribose-5P => PRPP (M00005)
Pentose phosphate pathway, non-oxidative phase, fructose-6P => ribose-5P (M00007)
Phosphate acetyltransferase-acetate kinase pathway, acetyl-CoA => acetate (M00579)
Pyruvate oxidation, pyruvate => acetyl-CoA (M00307)
